Pathway: Nucleotide metabolism - Mesorhizobium loti NZP2037
KEGG pathway mln01232
Organism: Mesorhizobium loti NZP2037 (Prokaryotes > Bacteria > Alphaproteobacteria > Mesorhizobium)
The steps and any description are KEGG's general ones. This genome's genes are matched to them by orthology.
Class: Pathway map

## Guanine ribonucleotide biosynthesis, IMP => GDP,GTP (module M00050, complete in this genome)
1) IMP => Xanthosine 5'-phosphate. IMP + NAD+ + H2O <=> Xanthosine 5'-phosphate + NADH + H+ (R01130, EC 1.1.1.205). Catalysed by IMP dehydrogenase: A9174_25590.
2) Xanthosine 5'-phosphate => GMP. ATP + Xanthosine 5'-phosphate + Ammonia <=> AMP + Diphosphate + GMP (R01230, EC 6.3.5.2). Catalysed by GMP synthase (glutamine-hydrolysing): A9174_05360, A9174_14515. Alternatively: ATP + Xanthosine 5'-phosphate + L-Glutamine + H2O <=> AMP + Diphosphate + GMP + L-Glutamate (R01231, EC 6.3.5.2). Catalysed by GMP synthase (glutamine-hydrolysing): A9174_05360, A9174_14515.
3) GMP <=> GDP. ATP + GMP <=> ADP + GDP (R00332, EC 2.7.4.8). Catalysed by guanylate kinase: A9174_26995.
4) GDP <=> GTP. ATP + GDP <=> ADP + GTP (R00330, EC 2.7.4.6). Catalysed by nucleoside-diphosphate kinase: A9174_26800.

## Pyrimidine ribonucleotide biosynthesis, UMP => UDP/UTP,CDP/CTP (module M00052, complete in this genome)
1) UMP <=> UDP. ATP + UMP <=> ADP + UDP (R00158, EC 2.7.4.22). Catalysed by uridylate kinase: A9174_22420.
2) UDP <=> UTP. ATP + UDP <=> ADP + UTP (R00156, EC 2.7.4.6). Catalysed by nucleoside-diphosphate kinase: A9174_26800.
3) UTP => CTP. ATP + UTP + Ammonia <=> ADP + Orthophosphate + CTP (R00571, EC 6.3.4.2). Catalysed by CTP synthase: A9174_22575. Alternatively: ATP + UTP + L-Glutamine + H2O <=> ADP + Orthophosphate + CTP + L-Glutamate (R00573, EC 6.3.4.2). Catalysed by CTP synthase: A9174_22575.
4) CTP <=> CDP. ATP + CDP <=> ADP + CTP (R00570, EC 2.7.4.6). Catalysed by nucleoside-diphosphate kinase: A9174_26800.

## Adenine ribonucleotide degradation, AMP => Urate (module M00958, complete in this genome)
1) AMP => IMP. Reaction R00181. No gene is listed for this step.
2) IMP => Inosine. IMP + H2O <=> Inosine + Orthophosphate (R01126, EC 3.1.3.5). Catalysed by 5'/3'-nucleotidase: A9174_07495, A9174_20835; 5'-nucleotidase / UDP-sugar diphosphatase: A9174_09780.
3) From the substrate of step 1: AMP => Adenosine. AMP + H2O <=> Adenosine + Orthophosphate (R00183, EC 3.1.3.5). Catalysed by 5'/3'-nucleotidase: A9174_07495, A9174_20835; 5'-nucleotidase / UDP-sugar diphosphatase: A9174_09780.
4) Adenosine => Inosine. Adenosine + H2O <=> Inosine + Ammonia (R01560, EC 3.5.4.4). Catalysed by adenosine deaminase: A9174_09235; purine-nucleoside/S-methyl-5'-thioadenosine phosphorylase / adenosine deaminase: A9174_11525.
5) Inosine <=> Hypoxanthine. Inosine + Orthophosphate <=> Hypoxanthine + alpha-D-Ribose 1-phosphate (R01863, EC 2.4.2.1). Catalysed by purine-nucleoside phosphorylase: A9174_09255; purine-nucleoside phosphorylase: A9174_21900; purine-nucleoside/S-methyl-5'-thioadenosine phosphorylase / adenosine deaminase: A9174_11525.
6) Hypoxanthine => Xanthine. Hypoxanthine + NAD+ + H2O <=> Xanthine + NADH + H+ (R01768, EC 1.17.1.4). Catalysed by xanthine dehydrogenase YagR molybdenum-binding subunit: A9174_16980; xanthine dehydrogenase YagS FAD-binding subunit: A9174_16985; xanthine dehydrogenase small subunit: A9174_01810; xanthine dehydrogenase large subunit: A9174_01805; xanthine dehydrogenase YagT iron-sulfur-binding subunit: A9174_16990.
7) Xanthine => Urate. Xanthine + NAD+ + H2O <=> Urate + NADH + H+ (R02103, EC 1.17.1.4). Catalysed by xanthine dehydrogenase YagR molybdenum-binding subunit: A9174_16980; xanthine dehydrogenase YagS FAD-binding subunit: A9174_16985; xanthine dehydrogenase small subunit: A9174_01810; xanthine dehydrogenase large subunit: A9174_01805; xanthine dehydrogenase YagT iron-sulfur-binding subunit: A9174_16990.

## Adenine ribonucleotide biosynthesis, IMP => ADP,ATP (module M00049, complete in this genome)
1) IMP => N6-(1,2-Dicarboxyethyl)-AMP. GTP + IMP + L-Aspartate <=> GDP + Orthophosphate + N6-(1,2-Dicarboxyethyl)-AMP (R01135, EC 6.3.4.4). Catalysed by adenylosuccinate synthase: A9174_06495.
2) N6-(1,2-Dicarboxyethyl)-AMP => AMP. N6-(1,2-Dicarboxyethyl)-AMP <=> Fumarate + AMP (R01083, EC 4.3.2.2). Catalysed by adenylosuccinate lyase: A9174_24490.
3) AMP <=> ADP. ATP + AMP <=> 2 ADP (R00127, EC 2.7.4.3). Catalysed by adenylate kinase: A9174_23530.
4) ADP <=> ATP. ATP + NDP <=> ADP + Nucleoside triphosphate (R00331, EC 2.7.4.6). Catalysed by nucleoside-diphosphate kinase: A9174_26800.

## Guanine ribonucleotide degradation, GMP => Urate (module M00959, complete in this genome)
1) GMP => Guanosine. GMP + H2O <=> Guanosine + Orthophosphate (R01227, EC 3.1.3.5). Catalysed by 5'/3'-nucleotidase: A9174_07495, A9174_20835; 5'-nucleotidase / UDP-sugar diphosphatase: A9174_09780.
2) Guanosine <=> Guanine. Guanosine + Orthophosphate <=> Guanine + alpha-D-Ribose 1-phosphate (R02147, EC 2.4.2.1). Catalysed by purine-nucleoside phosphorylase: A9174_09255; purine-nucleoside phosphorylase: A9174_21900; purine-nucleoside/S-methyl-5'-thioadenosine phosphorylase / adenosine deaminase: A9174_11525.
3) Guanine => Xanthine. Guanine + H2O <=> Xanthine + Ammonia (R01676, EC 3.5.4.3). Catalysed by guanine deaminase: A9174_01775.
4) Xanthine => Urate. Reaction R02103 (A9174_16980, A9174_16985, A9174_01810, A9174_01805, A9174_16990), as in step 7 of module M00958.

## Deoxyribonucleotide biosynthesis, ADP/GDP/CDP/UDP => dATP/dGTP/dCTP/dUTP (module M00053, partly present)
1) ADP => dADP. dADP + Thioredoxin disulfide + H2O <=> Thioredoxin + ADP (R02017, EC 1.17.4.1). Catalysed by ribonucleoside-diphosphate reductase alpha chain: A9174_24270.
2) dADP <=> dATP. ATP + dADP <=> ADP + dATP (R01137, EC 2.7.4.6). Catalysed by nucleoside-diphosphate kinase: A9174_26800.
3) New starting compound: GDP => dGDP. dGDP + Thioredoxin disulfide + H2O <=> GDP + Thioredoxin (R02019, EC 1.17.4.1). Catalysed by ribonucleoside-diphosphate reductase alpha chain: A9174_24270.
4) dGDP <=> dGTP. ATP + dGDP <=> ADP + dGTP (R01857, EC 2.7.4.6). Catalysed by nucleoside-diphosphate kinase: A9174_26800.
5) New starting compound: CDP => dCDP. dCDP + Thioredoxin disulfide + H2O <=> Thioredoxin + CDP (R02024, EC 1.17.4.1). Catalysed by ribonucleoside-diphosphate reductase alpha chain: A9174_24270.
6) dCDP <=> dCTP. ATP + dCDP <=> ADP + dCTP (R02326, EC 2.7.4.6). Catalysed by nucleoside-diphosphate kinase: A9174_26800.
7) New starting compound: UDP <=> dUDP. dUDP + Thioredoxin disulfide + H2O <=> Thioredoxin + UDP (R02018, EC 1.17.4.1). Catalysed by ribonucleoside-diphosphate reductase alpha chain: A9174_24270.
8) dUDP <=> dUTP. ATP + dUDP <=> ADP + dUTP (R02331, EC 2.7.4.6). Catalysed by nucleoside-diphosphate kinase: A9174_26800.

## Pyrimidine deoxyribonucleotide biosynthesis, UDP => dTTP (module M00938, partly present)
1) UDP <=> dUDP. Reaction R02018 (A9174_24270), as in step 7 of module M00053.
2) dUDP <=> dUTP. Reaction R02331 (A9174_26800), as in step 8 of module M00053.
3) dUTP => dUMP. dUTP + H2O <=> dUMP + Diphosphate (R02100, EC 3.6.1.23). Catalysed by dUTP diphosphatase: A9174_00895.
4) dUMP => dTMP. dUMP + 5,10-Methylenetetrahydrofolate <=> Dihydrofolate + dTMP (R02101, EC 2.1.1.45). Catalysed by thymidylate synthase: A9174_18755.
5) dTMP => dTDP. ATP + dTMP <=> ADP + dTDP (R02094, EC 2.7.4.9). Catalysed by dTMP kinase: A9174_23095.
6) dTDP <=> dTTP. ATP + dTDP <=> ADP + dTTP (R02093, EC 2.7.4.6). Catalysed by nucleoside-diphosphate kinase: A9174_26800.

## Further reactions
* AMP => Adenine. AMP + H2O <=> Adenine + D-Ribose 5-phosphate (R00182, EC 3.2.2.4). Catalysed by AMP nucleosidase: A9174_27550.
* Adenine <=> AMP. AMP + Diphosphate <=> Adenine + 5-Phospho-alpha-D-ribose 1-diphosphate (R00190, EC 2.4.2.7). Catalysed by adenine phosphoribosyltransferase: A9174_11440.
* Adenine => Hypoxanthine. Adenine + H2O <=> Hypoxanthine + Ammonia (R01244, EC 3.5.4.2). Catalysed by adenine deaminase: A9174_24170.
* Hypoxanthine => IMP. IMP + Diphosphate <=> Hypoxanthine + 5-Phospho-alpha-D-ribose 1-diphosphate (R01132, EC 2.4.2.8). Catalysed by hypoxanthine phosphoribosyltransferase: A9174_07960.
* dGTP => Deoxyguanosine. dGTP + H2O <=> Deoxyguanosine + Triphosphate (R01856, EC 3.1.5.1). Catalysed by dGTPase: A9174_20785.
* dGMP => Deoxyguanosine. dGMP + H2O <=> Deoxyguanosine + Orthophosphate (R01968, EC 3.1.3.5, 3.1.3.89). Catalysed by 5'/3'-nucleotidase: A9174_07495, A9174_20835; 5'-nucleotidase: A9174_27300; 5'-nucleotidase / UDP-sugar diphosphatase: A9174_09780.
* Deoxyguanosine <=> Guanine. Deoxyguanosine + Orthophosphate <=> Guanine + 2-Deoxy-D-ribose 1-phosphate (R01969, EC 2.4.2.1). Catalysed by purine-nucleoside phosphorylase: A9174_09255; purine-nucleoside phosphorylase: A9174_21900.
* Guanine => GMP. GMP + Diphosphate <=> Guanine + 5-Phospho-alpha-D-ribose 1-diphosphate (R01229, EC 2.4.2.22, 2.4.2.8). Catalysed by hypoxanthine phosphoribosyltransferase: A9174_07960; xanthine phosphoribosyltransferase: A9174_24255.
* dGMP <=> dGDP. ATP + dGMP <=> ADP + dGDP (R02090, EC 2.7.4.8). Catalysed by guanylate kinase: A9174_26995.
* Cytosine => Uracil. Cytosine + H2O <=> Uracil + Ammonia (R00974, EC 3.5.4.1). Catalysed by cytosine/creatinine deaminase: A9174_00820, A9174_19980.
* Uracil => UMP. UMP + Diphosphate <=> Uracil + 5-Phospho-alpha-D-ribose 1-diphosphate (R00966, EC 2.4.2.9). Catalysed by uracil phosphoribosyltransferase: A9174_09240.
* UMP => Uridine. UMP + H2O <=> Uridine + Orthophosphate (R00963, EC 3.1.3.5). Catalysed by 5'/3'-nucleotidase: A9174_07495, A9174_20835; 5'-nucleotidase / UDP-sugar diphosphatase: A9174_09780.
* Uridine => Uracil. Uridine + H2O <=> Uracil + D-Ribose (R01080, EC 3.2.2.3). Catalysed by inosine/uridine nucleosidase: rihB (A9174_16725).
* CMP => Cytidine. CMP + H2O <=> Cytidine + Orthophosphate (R00511, EC 3.1.3.5). Catalysed by 5'/3'-nucleotidase: A9174_07495, A9174_20835; 5'-nucleotidase / UDP-sugar diphosphatase: A9174_09780.
* CMP <=> CDP. ATP + CMP <=> ADP + CDP (R00512, EC 2.7.4.25). Catalysed by CMP/dCMP kinase: A9174_01475.
* Cytidine => Uridine. Cytidine + H2O <=> Uridine + Ammonia (R01878, EC 3.5.4.5). Catalysed by cytidine deaminase: A9174_09260.
* dUMP => dUDP. ATP + dUMP <=> ADP + dUDP (R02098, EC 2.7.4.9). Catalysed by dTMP kinase: A9174_23095.
* dUMP => Deoxyuridine. dUMP + H2O <=> Deoxyuridine + Orthophosphate (R02102, EC 3.1.3.5, 3.1.3.89). Catalysed by 5'/3'-nucleotidase: A9174_07495, A9174_20835; 5'-nucleotidase: A9174_27300; 5'-nucleotidase / UDP-sugar diphosphatase: A9174_09780.
* Deoxyuridine => dUMP. ATP + Deoxyuridine <=> ADP + dUMP (R02099, EC 2.7.1.21). Catalysed by thymidine kinase: A9174_11255.
* dCMP => Deoxycytidine. dCMP + H2O <=> Deoxycytidine + Orthophosphate (R01664, EC 3.1.3.5, 3.1.3.89). Catalysed by 5'/3'-nucleotidase: A9174_07495, A9174_20835; 5'-nucleotidase: A9174_27300; 5'-nucleotidase / UDP-sugar diphosphatase: A9174_09780.
* dCMP <=> dCDP. ATP + dCMP <=> ADP + dCDP (R01665, EC 2.7.4.25). Catalysed by CMP/dCMP kinase: A9174_01475.
* Deoxycytidine => Deoxyuridine. Deoxycytidine + H2O <=> Deoxyuridine + Ammonia (R02485, EC 3.5.4.5). Catalysed by cytidine deaminase: A9174_09260.
* dCTP => dUTP. dCTP + H2O <=> dUTP + Ammonia (R02325, EC 3.5.4.13). Catalysed by dCTP deaminase: A9174_33350.
* dTMP => Thymidine. dTMP + H2O <=> Thymidine + Orthophosphate (R01569, EC 3.1.3.5, 3.1.3.89). Catalysed by 5'/3'-nucleotidase: A9174_07495, A9174_20835; 5'-nucleotidase: A9174_27300; 5'-nucleotidase / UDP-sugar diphosphatase: A9174_09780.
* Thymidine => dTMP. ATP + Thymidine <=> ADP + dTMP (R01567, EC 2.7.1.21). Catalysed by thymidine kinase: A9174_11255.
* Thymidine <=> Thymine. Thymidine + Orthophosphate <=> Thymine + 2-Deoxy-D-ribose 1-phosphate (R01570, EC 2.4.2.4). Catalysed by thymidine phosphorylase: A9174_09250.
* dTTP => dTMP. dTTP + H2O <=> dTMP + Diphosphate (R11323, EC 3.6.1.9, 3.6.1.-). Catalysed by nucleoside triphosphate diphosphatase: A9174_23185; nucleoside triphosphate pyrophosphatase: A9174_04375, A9174_12640.
* Inosine => Hypoxanthine. Inosine + H2O <=> Hypoxanthine + D-Ribose (R01770, EC 3.2.2.2). Catalysed by inosine/uridine nucleosidase: rihB.
* Adenosine <=> Adenine. Adenosine + Orthophosphate <=> Adenine + alpha-D-Ribose 1-phosphate (R01561, EC 2.4.2.1). Catalysed by purine-nucleoside phosphorylase: A9174_09255; purine-nucleoside phosphorylase: A9174_21900; purine-nucleoside/S-methyl-5'-thioadenosine phosphorylase / adenosine deaminase: A9174_11525.
* Xanthine => Xanthosine 5'-phosphate. Xanthosine 5'-phosphate + Diphosphate <=> Xanthine + 5-Phospho-alpha-D-ribose 1-diphosphate (R02142, EC 2.4.2.22, 2.4.2.8). Catalysed by hypoxanthine phosphoribosyltransferase: A9174_07960; xanthine phosphoribosyltransferase: A9174_24255.
* Xanthosine 5'-phosphate => Xanthosine. Xanthosine 5'-phosphate + H2O <=> Xanthosine + Orthophosphate (R02719, EC 3.1.3.5). Catalysed by 5'/3'-nucleotidase: A9174_07495, A9174_20835; 5'-nucleotidase / UDP-sugar diphosphatase: A9174_09780.
* Xanthosine <=> Xanthine. Xanthosine + Orthophosphate <=> Xanthine + alpha-D-Ribose 1-phosphate (R02297, EC 2.4.2.1). Catalysed by purine-nucleoside phosphorylase: A9174_09255; purine-nucleoside phosphorylase: A9174_21900.
* ATP => AMP. ATP + H2O <=> AMP + Diphosphate (R00087, EC 3.6.1.9). Catalysed by nucleoside triphosphate diphosphatase: A9174_23185.
* GTP => GMP. GTP + H2O <=> GMP + Diphosphate (R00426, EC 3.6.1.9). Catalysed by nucleoside triphosphate diphosphatase: A9174_23185.
* UTP => UMP. UTP + H2O <=> UMP + Diphosphate (R00662, EC 3.6.1.9, 3.6.1.-). Catalysed by nucleoside triphosphate diphosphatase: A9174_23185; nucleoside triphosphate pyrophosphatase: A9174_04375, A9174_12640.
* CTP => CMP. CTP + H2O <=> CMP + Diphosphate (R00515, EC 3.6.1.9, 3.6.1.-). Catalysed by nucleoside triphosphate diphosphatase: A9174_23185; nucleoside triphosphate pyrophosphatase: A9174_04375, A9174_12640.
* XTP => Xanthosine 5'-phosphate. XTP + H2O <=> Xanthosine 5'-phosphate + Diphosphate (R02720, EC 3.6.1.66). Catalysed by XTP/dITP diphosphohydrolase: A9174_03895.
* dIDP <=> dITP. ATP + dIDP <=> ADP + dITP (R03530, EC 2.7.4.6). Catalysed by nucleoside-diphosphate kinase: A9174_26800.
* dITP => 2'-Deoxyinosine 5'-phosphate. dITP + H2O <=> 2'-Deoxyinosine 5'-phosphate + Diphosphate (R03531, EC 3.6.1.66). Catalysed by XTP/dITP diphosphohydrolase: A9174_03895.
* 2'-Deoxyinosine 5'-phosphate => Deoxyinosine. 2'-Deoxyinosine 5'-phosphate + H2O <=> Deoxyinosine + Orthophosphate (R12958, EC 3.1.3.5, 3.1.3.89). Catalysed by 5'/3'-nucleotidase: A9174_07495, A9174_20835; 5'-nucleotidase: A9174_27300; 5'-nucleotidase / UDP-sugar diphosphatase: A9174_09780.
* Deoxyinosine <=> Hypoxanthine. Deoxyinosine + Orthophosphate <=> Hypoxanthine + 2-Deoxy-D-ribose 1-phosphate (R02748, EC 2.4.2.1). Catalysed by purine-nucleoside phosphorylase: A9174_09255; purine-nucleoside phosphorylase: A9174_21900.
* IDP <=> ITP. ATP + IDP <=> ADP + ITP (R00722, EC 2.7.4.6). Catalysed by nucleoside-diphosphate kinase: A9174_26800.
* dAMP <=> dADP. ATP + dAMP <=> ADP + dADP (R01547, EC 2.7.4.3). Catalysed by adenylate kinase: A9174_23530.
* dAMP => Deoxyadenosine. dAMP + H2O <=> Deoxyadenosine + Orthophosphate (R02088, EC 3.1.3.5, 3.1.3.89). Catalysed by 5'/3'-nucleotidase: A9174_07495, A9174_20835; 5'-nucleotidase: A9174_27300; 5'-nucleotidase / UDP-sugar diphosphatase: A9174_09780.
* Deoxyadenosine => Deoxyinosine. Deoxyadenosine + H2O <=> Deoxyinosine + Ammonia (R02556, EC 3.5.4.4). Catalysed by adenosine deaminase: A9174_09235.
* Deoxyadenosine <=> Adenine. Deoxyadenosine + Orthophosphate <=> Adenine + 2-Deoxy-D-ribose 1-phosphate (R02557, EC 2.4.2.1). Catalysed by purine-nucleoside phosphorylase: A9174_09255; purine-nucleoside phosphorylase: A9174_21900.

## Modules complete in this genome
* Adenine ribonucleotide biosynthesis, IMP => ADP,ATP (M00049)
* Guanine ribonucleotide biosynthesis, IMP => GDP,GTP (M00050)
* Pyrimidine ribonucleotide biosynthesis, UMP => UDP/UTP,CDP/CTP (M00052)
* Guanine ribonucleotide degradation, GMP => Urate (M00959)
* Adenine ribonucleotide degradation, AMP => Urate (M00958)
